One subsystem of EMBL GEMs Lascolabacillus massiliensis SIT8, a genome-scale metabolic model of Lascolabacillus massiliensis SIT8: 3 reactions and 2 genes.
The model file names no subsystems; reactions are grouped by the subsystem or pathway that their identifiers have in BiGG, VMH, KEGG or MetaCyc, so a group may be only a fragment of its pathway.

1. B-ketoacyl synthetase (octadecanoate), EC 2.3.1.41
   Acetyl-CoA + 23 H+ + 8 Malonyl-CoA + 16 NADPH => 8 CO2 + 9 CoA + 7 H2O + 16 NADP+ + Octadecanoate (n-C18:0)  (cytosol)
   Genes: WP_045090433.1 and WP_053826223.1

2. B-ketoacyl synthetase (n-C18:1)
   Acetyl-CoA + 22 H+ + 8 Malonyl-CoA + 15 NADPH => 8 CO2 + 9 CoA + 7 H2O + 15 NADP+ + Octadecenoate (n-C18:1)  (cytosol)
   Genes: WP_045090433.1 and WP_053826223.1

3. B-ketoacyl synthetase (n-C16:1)
   Acetyl-CoA + 19 H+ + 7 Malonyl-CoA + 13 NADPH => 7 CO2 + 8 CoA + 6 H2O + Hexadecenoate (n-C16:1) + 13 NADP+  (cytosol)
   Genes: WP_045090433.1 and WP_053826223.1

Genes: WP_045090433.1, WP_053826223.1

Subsystem: Fatty acid synthesis